I46 (AGStecher/OMM12-Resource): genome-scale metabolic model of [Clostridium] innocuum (continued)
- methanol oxidation to formaldehyde IV: 3, 1
- tetrapyrrole biosynthesis II (from glycine): 3, 3
- UTP and CTP dephosphorylation II: 3, 14
- UTP and CTP dephosphorylation I: 3, 14
- ATP biosynthesis: 3, 13
- molybdenum cofactor biosynthesis: 3, 16
- arsenate detoxification I: 3, 21
- C4 photosynthetic carbon assimilation cycle, NADP-ME type: 3, 2
- reductive monocarboxylic acid cycle: 3, 1
- PWY-8443: 3, 3
- L-serine degradation: 3, 2
- 2-deoxy-D-ribose degradation I: 3, 2
- acetate conversion to acetyl-CoA: 3, 0
- lupulone and humulone biosynthesis: 3, 0
- colupulone and cohumulone biosynthesis: 3, 0
- adlupulone and adhumulone biosynthesis: 3, 0
- PWY-8328: 3, 0
- pyruvate fermentation to acetone: 3, 2
- isopropanol biosynthesis (engineered): 3, 2
- 2-deoxy-D-ribose degradation II: 3, 3
- L-ornithine biosynthesis II: 3, 2
- L-glutamine biosynthesis I: 3, 2
- ammonia assimilation cycle II: 3, 2
- glutaminyl-tRNAgln biosynthesis via transamidation: 3, 2
- UDP-alpha-D-galactose biosynthesis: 3, 1
- dipicolinate biosynthesis: 3, 3
- L-methionine salvage from L-homocysteine: 3, 1
- L-homocysteine biosynthesis: 3, 4
- S-methyl-5-thio-alpha-D-ribose 1-phosphate degradation II: 3, 4
- L-phenylalanine degradation II (anaerobic): 3, 2
- L-phenylalanine biosynthesis I: 3, 2
- L-tyrosine degradation IV (to 4-methylphenol): 3, 4
- L-histidine degradation V: 3, 4
- PWY-8086-GS: 3, 4
- D-sorbitol degradation I: 3, 0
- sucrose degradation VII (sucrose 3-dehydrogenase): 3, 0
- sucrose degradation I (sucrose phosphotransferase): 3, 0
- CMP-legionaminate biosynthesis I: 3, 2
- beta-(1,4)-mannan degradation: 3, 2
- beta-1,4-D-mannosyl-N-acetyl-D-glucosamine degradation: 3, 2
- L-cysteine biosynthesis IX (Trichomonas vaginalis): 3, 3
- formate assimilation into 5,10-methylenetetrahydrofolate: 3, 2
- aliphatic glucosinolate biosynthesis, side chain elongation cycle: 3, 2
- lactose and galactose degradation I: 3, 16
- 5-aminoimidazole ribonucleotide biosynthesis I: 3, 3
- 5-aminoimidazole ribonucleotide biosynthesis II: 3, 3
- L-alanine biosynthesis I: 3, 1
- L-leucine degradation IV (Stickland reaction): 3, 1
- L-valine degradation III (oxidative Stickland reaction): 3, 1
- PWY-8184: 3, 1
- L-leucine degradation V (oxidative Stickland reaction): 3, 1
- mono-trans, poly-cis decaprenyl phosphate biosynthesis: 3, 1
- L-threonine biosynthesis: 3, 2
- stellatic acid biosynthesis: 3, 1
- PYR-TO-BUT-NADPH: 3, 2
- choline biosynthesis I: 3, 1
- phosphatidylcholine biosynthesis III: 3, 1
- phosphatidylcholine biosynthesis IV: 3, 1
- dTDP-D-desosamine biosynthesis: 3, 2
- dTDP-N-acetylthomosamine biosynthesis: 3, 2
- dTDP-N-acetylviosamine biosynthesis: 3, 2
- amygdalin and prunasin degradation: 3, 1
- cyanide detoxification I: 3, 1
- cyanide degradation: 3, 1
- phosphopantothenate biosynthesis I: 3, 1
- phosphopantothenate biosynthesis II: 3, 1
- siroheme biosynthesis: 3, 1
- factor 430 biosynthesis: 3, 1
- cob(II)yrinate a,c-diamide biosynthesis II (late cobalt incorporation): 3, 1
- cob(II)yrinate a,c-diamide biosynthesis I (early cobalt insertion): 3, 1
- coenzyme A biosynthesis I (prokaryotic): 3, 1
- coenzyme A biosynthesis III (archaea): 3, 1
- 5'-deoxyadenosine degradation II: 3, 2
- 4-amino-2-methyl-5-diphosphomethylpyrimidine biosynthesis: 3, 2
- thiazole component of thiamine diphosphate biosynthesis II: 3, 3
- thiazole component of thiamine diphosphate biosynthesis I: 3, 3
- THIAZOLE-SYN-GS1: 3, 3
- thioredoxin pathway: 3, 2
- biotin-carboxyl carrier protein assembly: 3, 3
- glutathione-glutaredoxin redox reactions: 3, 0
- peptidoglycan cross-bridge biosynthesis I (S. aureus): 3, 2
- glycolate and glyoxylate degradation I: 2, 3
- long chain fatty acid ester synthesis (engineered): 2, 2
- arsenate detoxification III (mycothiol): 2, 20
- oleandomycin activation/inactivation: 2, 14
- arsenate detoxification II: 2, 20
- roxarsone degradation I: 2, 20
- PI-ABC-TRANS: 2, 15
- NA-F0F1ATPSYN: 2, 13
- NAD biosynthesis III (from nicotinamide): 2, 0
- NAD salvage pathway IV (from nicotinamide riboside): 2, 0
- flavin biosynthesis IV (mammalian): 2, 1
- ethylene biosynthesis I (plants): 2, 3
- L-methionine degradation I (to L-homocysteine): 2, 3
- 2'-deoxymugineic acid phytosiderophore biosynthesis: 2, 3
- S-adenosyl-L-methionine biosynthesis: 2, 3
- L-carnitine degradation III: 2, 1
- L-malate degradation II: 2, 1
- 2-hydroxypenta-2,4-dienoate degradation: 2, 0
- L-threonine degradation IV: 2, 0
- triethylamine degradation: 2, 0
- sulfoacetaldehyde degradation IV: 2, 0
- methanogenesis from acetate: 2, 4
- acetate and ATP formation from acetyl-CoA I: 2, 4
- sulfoacetaldehyde degradation I: 2, 4
- pyruvate fermentation to acetate II: 2, 4
- sulfolactate degradation II: 2, 4
- acetoacetate degradation (to acetyl CoA): 2, 2
- ketolysis: 2, 2
- L-alanine degradation II (to D-lactate): 2, 3
- L-glutamate biosynthesis II: 2, 3
- L-glutamate degradation X: 2, 3
- L-glutamine degradation I: 2, 1
- L-glutamate biosynthesis I: 2, 1
- trans-4-hydroxy-L-proline degradation II: 2, 2
- L-arabinose degradation III: 2, 2
- D-arabinose degradation III: 2, 2
- D-xylose degradation III: 2, 2
- D-xylose degradation V: 2, 2
- purine nucleobases degradation I (anaerobic): 2, 2
- ectoine biosynthesis: 2, 2
- 3-dehydroquinate biosynthesis II (archaea): 2, 2
- spermidine biosynthesis II: 2, 2
- norspermidine biosynthesis: 2, 2
- grixazone biosynthesis: 2, 2
- L-methionine biosynthesis IV: 2, 2
- cremeomycin biosynthesis: 2, 2
- PWY-6559-2: 2, 2
- L-asparagine biosynthesis I: 2, 2
- N-3-oxalyl-L-2,3-diaminopropanoate biosynthesis: 2, 3
- dimethylsulfoniopropanoate biosynthesis I (Wollastonia): 2, 2
- dimethylsulfoniopropanoate biosynthesis II (Spartina): 2, 2
- seleno-amino acid detoxification and volatilization II: 2, 2
- (S)-reticuline biosynthesis I: 2, 1
- L-tryptophan degradation VIII (to tryptophol): 2, 1
- L-tyrosine degradation II: 2, 1
- indole-3-acetate biosynthesis II: 2, 1
- 4-hydroxyphenylpyruvate biosynthesis: 2, 1
- atromentin biosynthesis: 2, 1
- indole-3-acetate biosynthesis VI (bacteria): 2, 1
- L-tyrosine degradation I: 2, 1
- L-tyrosine biosynthesis I: 2, 1
- pyruvate fermentation to lactate: 2, 2
- vancomycin resistance I: 2, 1
- mannitol degradation I: 2, 2
- chitin degradation I (archaea): 2, 1
- D-mannose degradation I: 2, 1
- mannitol degradation II: 2, 1
- mannitol biosynthesis: 2, 1
- PWY3O-1743: 2, 1
- urea degradation I: 2, 2
- trehalose degradation I (low osmolarity): 2, 1
- CDP-diacylglycerol biosynthesis II: 2, 2
- CDP-diacylglycerol biosynthesis I: 2, 2
- CDP-diacylglycerol biosynthesis III: 2, 2
- PWY3: 2, 2
- putrescine degradation I: 2, 1
- L-lysine degradation I: 2, 1
- putrescine degradation IV: 2, 1
- putrescine degradation V: 2, 1
- L-lysine degradation X: 2, 1
- glycine biosynthesis I: 2, 1
- glycine betaine degradation II (mammalian): 2, 1
- PRPP biosynthesis: 2, 1
- pseudouridine degradation: 2, 1
- pyrimidine ribonucleosides salvage III: 2, 1
- canavanine biosynthesis: 2, 2
- lactose degradation III: 2, 16
- formaldehyde oxidation VII (THF pathway): 2, 1
- 4-hydroxymandelate degradation: 2, 1
- 4-hydroxybenzoate biosynthesis IV (plants): 2, 1
- mevalonate degradation: 2, 0
- L-serine biosynthesis II: 2, 3
- 4-nitrotoluene degradation I: 2, 1
- p-cymene degradation to p-cumate: 2, 1
- (-)-dehydrodiconiferyl alcohol degradation: 2, 1
- aminopropanol phosphate biosynthesis II: 2, 2
- Rapoport-Luebering glycolytic shunt: 2, 2
- myo-inositol degradation I: 2, 3
- trans, trans-farnesyl diphosphate biosynthesis: 2, 1
- nicotinate degradation III: 2, 4
- L-tyrosine biosynthesis II: 2, 2
- L-phenylalanine biosynthesis II: 2, 2
- L-tyrosine biosynthesis III: 2, 2
- L-rhamnose degradation I: 2, 1
- 3-dehydroquinate biosynthesis I: 2, 3
- type IV lipoteichoic acid biosynthesis (S. pneumoniae): 2, 0
- cell-surface glycoconjugate-linked phosphocholine biosynthesis: 2, 0
- methyl phomopsenoate biosynthesis: 2, 1
- Entner-Doudoroff shunt: 2, 1
- fructose degradation: 2, 2
- N-acetylneuraminate and N-acetylmannosamine degradation I: 2, 2
- dTDP-D-forosamine biosynthesis: 2, 2
- dTDP-3-acetamido-alpha-D-fucose biosynthesis: 2, 2
- dTDP-D-olivose, dTDP-D-oliose and dTDP-D-mycarose biosynthesis: 2, 2
- dTDP-L-olivose biosynthesis: 2, 2
- dTDP-L-mycarose biosynthesis: 2, 2
- dTDP-L-megosamine biosynthesis: 2, 2
- dTDP-4-O-demethyl-beta-L-noviose biosynthesis: 2, 2
- dTDP-D-beta-fucofuranose biosynthesis: 2, 2
- dTDP-3-acetamido-3,6-dideoxy-alpha-D-glucose biosynthesis: 2, 2
- dTDP-6-deoxy-alpha-D-allose biosynthesis: 2, 2
- dTDP-alpha-D-mycaminose biosynthesis: 2, 2
- dTDP-beta-L-4-epi-vancosamine biosynthesis: 2, 2
- dTDP-beta-L-digitoxose biosynthesis: 2, 2
- dTDP-D-ravidosamine and dTDP-4-acetyl-D-ravidosamine biosynthesis: 2, 2
- dTDP-L-daunosamine biosynthesis: 2, 2
- dTDP-sibirosamine biosynthesis: 2, 2
- testosterone and androsterone degradation to androstendione: 2, 0
- glycerol degradation III: 2, 1
- salicortin biosynthesis: 2, 1
- serotonin and melatonin biosynthesis: 2, 2
- L-arginine degradation IX (arginine:pyruvate transaminase pathway): 2, 2
- thiamine diphosphate biosynthesis II (Bacillus): 2, 1
- thiamine diphosphate biosynthesis I (E. coli): 2, 1
- thiamine diphosphate biosynthesis III (Staphylococcus): 2, 1
- thiamine diphosphate biosynthesis IV (eukaryotes): 2, 1
- L-lyxose degradation: 2, 3
- L-ascorbate degradation I (bacterial, anaerobic): 2, 3
- L-proline degradation I: 2, 1
- hydroxymethylpyrimidine salvage: 2, 1
- anthranilate degradation II (aerobic): 2, 1
- S-methyl-5'-thioadenosine degradation I: 2, 1
- L-serine biosynthesis I: 2, 1
- 4-deoxy-L-threo-hex-4-enopyranuronate degradation: 2, 1
- L-sorbose degradation: 2, 2
- D-sorbitol degradation II: 2, 2
- candicidin biosynthesis: 2, 2
- glycogen biosynthesis II (from UDP-D-Glucose): 2, 1
- CDP-archaeol biosynthesis: 2, 1
- C25,25 CDP-archaeol biosynthesis: 2, 1
- bile acid 7alpha-dehydroxylation: 2, 6
- L-alanine biosynthesis III: 2, 2
- molybdopterin biosynthesis: 2, 2
- [2Fe-2S] iron-sulfur cluster biosynthesis: 2, 2
- tRNA-uridine 2-thiolation and selenation (bacteria): 2, 2
- bis(guanylyl molybdopterin) cofactor sulfurylation: 2, 2
- cytidylyl molybdenum cofactor sulfurylation: 2, 2
- bile acid 7beta-dehydroxylation: 2, 6
- pyruvate fermentation to acetoin III: 1, 2
- pyruvate fermentation to acetate VIII: 1, 2
- acetaldehyde biosynthesis II: 1, 2
- alkylnitronates degradation: 1, 2
- dipyrromethane cofactor biosynthesis: 1, 1
- PWY2B4Q-9: 1, 13
- PWY-8421: 1, 13
- PWY-8422: 1, 13
- PWY-8423: 1, 13
- L-glutamate biosynthesis IV: 1, 2
- NAD(P)/NADPH interconversion: 1, 1
- L-glutamine degradation II: 1, 1
- carbon tetrachloride degradation II: 1, 2
- guadinomine B biosynthesis: 1, 2
- methylglyoxal degradation V: 1, 1
- methylgallate degradation: 1, 1
- protocatechuate degradation I (meta-cleavage pathway): 1, 1
- L-glutamate degradation I: 1, 2
- ethene biosynthesis IV (engineered): 1, 2
- L-glutamate biosynthesis III: 1, 1
- D-galacturonate degradation II: 1, 1
- D-galactarate degradation II: 1, 1
- D-glucarate degradation II: 1, 1
- D-glucuronate degradation II: 1, 1
- L-lyxonate degradation: 1, 1
- oxalate degradation IV: 1, 1
- glycine degradation (Stickland reaction): 1, 1
- glycine biosynthesis III: 1, 2
- L-alanine degradation I: 1, 1
- ansatrienin biosynthesis: 1, 1
- PWY-8072: 1, 1
- UDP-N-acetyl-D-galactosamine biosynthesis I: 1, 1
- teichuronic acid biosynthesis (B. subtilis 168): 1, 1
- 6-hydroxymethyl-dihydropterin diphosphate biosynthesis III (Chlamydia): 1, 1
- L-asparagine biosynthesis II: 1, 2
- L-asparagine degradation I: 1, 1
- PWY-8402: 1, 1
- PWY-8419: 1, 2
- 4-hydroxy-2-nonenal detoxification: 1, 1
- S-(6-hydroxy-4-methylhexan-4-yl)-L-cysteinylglycine biosynthesis: 1, 1
- indole glucosinolate activation (intact plant cell): 1, 1
- 5,6-dimethylbenzimidazole biosynthesis I (aerobic): 1, 1
- roseoflavin biosynthesis: 1, 1
- D-cycloserine biosynthesis: 1, 1
- betanidin degradation: 1, 1
- matairesinol biosynthesis: 1, 1
- sesamin biosynthesis: 1, 1
- justicidin B biosynthesis: 1, 1
- baicalein degradation (hydrogen peroxide detoxification): 1, 1
- luteolin triglucuronide degradation: 1, 1
- xanthommatin biosynthesis: 1, 1
- L-homophenylalanine biosynthesis: 1, 2
- PWY-8274: 1, 1
- jadomycin biosynthesis: 1, 2
- L-cysteine degradation II: 1, 3
- 3-oxoadipate degradation: 1, 2
- 4-methylcatechol degradation (ortho cleavage): 1, 2
- glycerol-3-phosphate shuttle: 1, 2
- phosphatidate biosynthesis (yeast): 1, 2
- glycerol degradation I: 1, 1
- L-cysteine degradation III: 1, 1
- L-cysteine biosynthesis VIII (Thermococcus kodakarensis): 1, 2
- pyrimidine nucleobases salvage I: 1, 1
- glycerol degradation V: 1, 1
- glycerol degradation II: 1, 1
- D-tagatose degradation: 1, 2
- pyruvate fermentation to propanoate I: 1, 2
- cannabinoid biosynthesis: 1, 0
- long-chain fatty acid activation: 1, 0
- capsaicin biosynthesis: 1, 0
- wax esters biosynthesis II: 1, 0
- gamma-linolenate biosynthesis II (animals): 1, 0
- linoleate biosynthesis II (animals): 1, 0
- phosphatidylcholine acyl editing: 1, 0
- alkane biosynthesis II: 1, 0
- icosapentaenoate biosynthesis II (6-desaturase, mammals): 1, 0
- icosapentaenoate biosynthesis III (8-desaturase, mammals): 1, 0
- AC-BUT-COATRANS: 1, 2
- L-proline degradation II (reductive Stickland reaction): 1, 1
- L-citrulline degradation: 1, 1
- L-ornithine degradation II (Stickland reaction): 1, 1
- ARGDEGRAD-PWY2: 1, 1
- L-threonine degradation II: 1, 1
- UDP-beta-L-arabinose biosynthesis I (from UDP-alpha-D-xylose): 1, 1
- D-galacturonate degradation I: 1, 1
- D-arabitol degradation: 1, 1
- xylitol degradation: 1, 1
- D-xylose degradation I: 1, 1
- L-histidine degradation III: 1, 1
- tetrahydrofolate salvage from 5,10-methenyltetrahydrofolate: 1, 1
- geranyl diphosphate biosynthesis: 1, 1
- (3S)-linalool biosynthesis: 1, 1
- linalool biosynthesis I: 1, 1
- ipsdienol biosynthesis: 1, 1
- viridicatumtoxin biosynthesis: 1, 1
- (3R)-linalool biosynthesis: 1, 1
- L-glutamate degradation IX (via 4-aminobutanoate): 1, 1
- taurine biosynthesis I: 1, 1
- shikimate degradation II: 1, 1
- L-lysine degradation XI (mammalian): 1, 1
- L-lysine degradation V: 1, 1
- L-lysine degradation II (L-pipecolate pathway): 1, 1
- geranylgeranyl diphosphate biosynthesis: 1, 1
- fusicoccin A biosynthesis: 1, 1
- plaunotol biosynthesis: 1, 1
- paspaline biosynthesis: 1, 1
- brassicicene C biosynthesis: 1, 1
- ophiobolin F biosynthesis: 1, 1
- ferrichrome A biosynthesis: 1, 1
- retinoate biosynthesis I: 1, 1
- beta-alanine biosynthesis I: 1, 1
- N-methyl-Δ1-pyrrolinium cation biosynthesis: 1, 1
- D-arabinose degradation I: 1, 1
- fucose degradation: 1, 1
- lactate biosynthesis (archaea): 1, 1
- DIBOA-glucoside biosynthesis: 1, 2
- D-xylose degradation VI: 1, 1
- L-arabinose degradation V: 1, 1
- capsiconiate biosynthesis: 1, 1
- phenylmercury acetate degradation: 1, 1
- D-arabinose degradation IV: 1, 1
- D-galactonate degradation: 1, 1
- acrylate degradation II: 1, 1
- gallate biosynthesis: 1, 1
- quinate degradation I: 1, 1
- L-arginine degradation VIII (arginine oxidase pathway): 1, 1
- L-arginine degradation XII: 1, 1
- coenzyme A biosynthesis II (eukaryotic): 1, 1
- L-carnitine biosynthesis: 1, 1
- ethylene biosynthesis II (microbes): 1, 0
- indolmycin biosynthesis: 1, 0
- arachidonate metabolites biosynthesis: 1, 1
- 2-aminoethylphosphonate degradation II: 1, 1
- 2-aminoethylphosphonate biosynthesis: 1, 1
- L-arginine degradation II (AST pathway): 1, 1
- trans-3-hydroxy-L-proline degradation: 1, 1
- 2-methylcitrate cycle I: 1, 1
- 2-methylcitrate cycle II: 1, 1
- 4-amino-2-methyl-5-diphosphomethylpyrimidine biosynthesis II: 1, 1
- UDP-N,N'-diacetylbacillosamine biosynthesis: 1, 1
- CMP-diacetamido-8-epilegionaminic acid biosynthesis: 1, 1
- pentose phosphate pathway (oxidative branch) II: 1, 1
- toluene degradation to benzoyl-CoA (anaerobic): 1, 4
- L-arabinose degradation I: 1, 2
- mycobactin biosynthesis: 1, 3
- fatty acid biosynthesis (plant mitochondria): 1, 3
- mupirocin biosynthesis: 1, 3
- bryostatin biosynthesis: 1, 3
- pederin biosynthesis: 1, 3
- PWY-8438: 1, 3
- PWY-8189: 1, 0
- PWY-8275: 1, 0
- PYR-ACCOA-FROX: 1, 0
- L-selenocysteine biosynthesis I (bacteria): 1, 1
- L-selenocysteine biosynthesis II (archaea and eukaryotes): 1, 1
- queuosine biosynthesis: 1, 1
- queuosine biosynthesis III (queuosine salvage): 1, 1
- L-cysteine biosynthesis II (tRNA-dependent): 1, 1
- phospholipid remodeling (phosphatidylcholine, yeast): 1, 1
- diacylglycerol and triacylglycerol biosynthesis: 1, 1
- vancomycin resistance II: 1, 0
- L-ascorbate biosynthesis I (L-galactose pathway): 1, 1
- enterobacterial common antigen biosynthesis: 1, 1
- H. pylori 26695 O-antigen biosynthesis: 1, 1
- Escherichia coli serotype O:86 O antigen biosynthesis: 1, 1
- Escherichia coli serotype O:104 O antigen biosynthesis: 1, 1
- Escherichia coli serotype O:9a O antigen biosynthesis: 1, 1
- Salmonella enterica serotype O:54 O antigen biosynthesis: 1, 1
- Escherichia coli serotype O:77/Salmonella enterica serotype O:6,14 O antigen biosynthesis: 1, 1
- Salmonella enterica serotype O:18 O antigen biosynthesis: 1, 1
- Escherichia coli serotype O:85/Salmonella enterica serotype O:17 O antigen biosynthesis: 1, 1
- Salmonella enterica serotype O:6,7 O antigen biosynthesis: 1, 1
- Escherichia coli serotype O:15 O antigen biosynthesis: 1, 1
- Escherichia coli serotype O:7 O antigen biosynthesis: 1, 1
- Escherichia coli serotype O:8 O antigen biosynthesis: 1, 1
- Escherichia coli serotype O:55/Salmonella enterica serotype O:50 O antigen biosynthesis: 1, 1
- Escherichia coli serotype O:56 O antigen biosynthesis: 1, 1
- Escherichia coli serotype O:107 O antigen biosynthesis: 1, 1
- Escherichia coli serotype O:117 O antigen biosynthesis: 1, 1
- Escherichia coli serotype O:111/Salmonella enterica serotype O:35 O antigen biosynthesis: 1, 1
- Escherichia coli serotype O:128 O antigen biosynthesis: 1, 1
- Escherichia coli serotype O:157/Salmonella enterica serotype O:30 O antigen biosynthesis: 1, 1
- Escherichia coli serotype O:152 O antigen biosynthesis: 1, 1
- Salmonella enterica serotype O:13 O antigen biosynthesis: 1, 1
- Escherichia coli serotype O:127 O antigen biosynthesis: 1, 1
- Shigella boydii serotype 6 O antigen biosynthesis: 1, 1
- Escherichia coli serotype O:169 O antigen biosynthesis: 1, 1
- Escherichia coli serotype O:183/Shigella boydii serotype O:10 O antigen biosynthesis: 1, 1
- Escherichia coli serotype O:21/Salmonella enterica serotype O:38 O antigen biosynthesis: 1, 1
- Salmonella enterica serotype O:39 O antigen biosynthesis: 1, 1
- Escherichia coli serotype O:1B/Salmonella enterica serotype O:42 O antigen biosynthesis: 1, 1
- Escherichia coli serotype O:71/Salmonella enterica serotype O:28ac O antigen biosynthesis: 1, 1
- Escherichia coli serotype O:51/Salmonella enterica serotype O:57 O antigen biosynthesis: 1, 1
- Escherichia coli serotype O:177 O antigen biosynthesis: 1, 1
- Escherichia coli serotype O:9 O antigen biosynthesis: 1, 1
- Escherichia coli serotype O:2 O antigen biosynthesis: 1, 1
- Escherichia coli serotype O:50 O antigen biosynthesis: 1, 1
- Escherichia coli serotype O:149/Shigella boydii serotype O1 O antigen biosynthesis: 1, 1
- Escherichia coli serotype O:52 O antigen biosynthesis: 1, 1
- Escherichia coli serotype O:49 O antigen biosynthesis: 1, 1
- D-galactarate degradation I: 1, 1
- D-glucarate degradation I: 1, 1
- 2-O-alpha-mannosyl-D-glycerate degradation: 1, 1
- L-malate degradation I: 1, 1
- proline to cytochrome bo oxidase electron transfer: 1, 1
- (5R)-carbapenem carboxylate biosynthesis: 1, 1
- peptidoglycan cross-bridge biosynthesis III (Enterococcus faecalis): 1, 1
- L-homomethionine biosynthesis: 1, 1
- dimethylsulfoniopropanoate biosynthesis III (algae and phytoplankton): 1, 1
- ethylene biosynthesis III (microbes): 1, 1
- trans-4-hydroxy-L-proline degradation I: 1, 1
- tRNA splicing I: 1, 0
- 5'-deoxyadenosine degradation I: 1, 1
- choline degradation III: 1, 5
- 5,6-dimethylbenzimidazole biosynthesis II (anaerobic): 1, 1
- PWY-8095: 1, 1
- PWY-8096: 1, 1
- PWY-8097: 1, 1
- NADP-RED-FD-NADH: 1, 1
- (1,4)-beta-D-xylan degradation: 1, 16

Biomass reaction Bacterial Gram-positive biomass reaction: 36.5027 H2O + 0.0051655 TPP + 0.0051655 Riboflavin + 41.3099 ATP + 0.0051655 NAD + 0.302882 L-Glutamate + 0.302882 L-Glutamine + 0.0051655 NADP + 0.0434227 UTP + 0.0051655 FAD + 0.131708 L-Methionine + 0.0051655 S-Adenosyl-L-methionine + 0.0051655 CoA + 0.25153 L-Serine + 0.065235 GTP + 0.172124 L-Aspartate + 0.310489 L-Alanine + 0.475006 Glycine + 0.37563 L-Lysine + 0.172124 L-Asparagine + 0.0051655 GSH + 0.224427 L-Arginine + 0.0401912 CTP + 0.063239 L-Tryptophan + 0.204457 L-Phenylalanine + 0.128855 L-Tyrosine + 0.0660919 L-Cysteine + 0.0051655 Tetrahydrofolate + 0.0051655 10-Formyltetrahydrofolate + 0.216819 L-Threonine + 0.403208 L-Leucine + 0.0142772 dATP + 0.0950963 L-Histidine + 0.357086 L-Valine + 0.0051655 5-Methyltetrahydrofolate + 0.186864 L-Proline + 0.0277901 dGTP + 0.0142772 TTP + 0.313818 L-Isoleucine + 0.0277901 dCTP + 0.00189232 Bactoprenyl diphosphate + 0.0051655 Heme + 0.00729445 Mn2+ + 0.00729445 Zn2+ + 0.00729445 Sulfate + 0.0051655 Putrescine + 0.00729445 Co2+ + 0.0051655 Spermidine + 0.00729445 fe3 + 0.0051655 ACP + 0.00729445 Ca2+ + 0.00729445 Cu2+ + 0.00729445 Fe2+ + 0.00729445 K+ + 0.00729445 Cl- + 0.00729445 Mg + 0.00189232 glycerol teichoic acid (n=45), linked, unsubstituted + 0.00189232 glycerol teichoic acid (n=45), linked, glucose substituted + 0.00189232 glycerol teichoic acid (n=45), linked, D-ala substituted + 0.00189232 Stearoyllipoteichoic acid (n=24), linked, unsubstituted + 0.00189232 Isoheptadecanoyllipoteichoic acid (n=24), linked, unsubstituted + 0.00189232 Anteisoheptadecanoyllipoteichoic acid (n=24), linked, unsubstituted + 0.0051655 Pyridoxal phosphate + 0.0051655 Calomide + 0.0051655 Siroheme + 0.00868943 Phosphatidylglycerol dioctadecanoyl + 0.00868943 Stearoylcardiolipin (B. subtilis) + 0.00868943 Diisoheptadecanoylphosphatidylglycerol + 0.00868943 Isoheptadecanoylcardiolipin (B. subtilis) + 0.00868943 Dianteisoheptadecanoylphosphatidylglycerol + 0.00868943 Anteisoheptadecanoylcardiolipin (B. subtilis) + 0.00868943 phosphatidylethanolamine dioctadecanoyl + 0.00868943 Dianteisoheptadecanoylphosphatidylethanolamine + 0.00868943 Diisoheptadecanoylphosphatidylethanolamine + 0.00189232 tcam + 0.00189232 Peptidoglycan polymer (n subunits) + 0.00189232 Stearoyllipoteichoic acid (n=24), linked, glucose substituted + 0.00189232 Isoheptadecanoyllipoteichoic acid (n=24), linked, glucose substituted + 0.00189232 Anteisoheptadecanoyllipoteichoic acid (n=24), linked, glucose substituted + 0.00189232 Stearoyllipoteichoic acid (n=24), linked, N-acetyl-D-glucosamine + 0.00189232 Isoheptadecanoyllipoteichoic acid (n=24), linked, N-acetyl-D-glucosamine + 0.00189232 Anteisoheptadecanoyllipoteichoic acid (n=24), linked, N-acetyl-D-glucosamine + 0.00189232 Stearoyllipoteichoic acid (n=24), linked, D-alanine substituted + 0.00189232 Isoheptadecanoyllipoteichoic acid (n=24), linked, D-alanine substituted + 0.00189232 Anteisoheptadecanoyllipoteichoic acid (n=24), linked, D-alanine substituted => 0.285899 PPi + 41.2497 Phosphate + 41.257 H+ + 41.257 ADP + 0.00756929 Peptidoglycan polymer (n-1 subunits) + 0.0051655 apo-ACP + 0.0051655 Dimethylbenzimidazole + 0.0051655 Cobinamide + Biomass